# Phosphatidylcholine Biosynthesis PC(18:3(9Z,12Z,15Z)/20:1(11Z)) (SMP0063877, PW064885)

Organism: Arabidopsis thaliana
Category: Metabolite Pathway / Metabolic

## Description
Phosphatidylcholines (PC) are a class of phospholipids that incorporate a phosphocholine headgroup into a diacylglycerol backbone. They are the most abundant phospholipid in eukaryotic cell membranes and has both structural and signalling roles. In eukaryotes, there exist two phosphatidylcholine biosynthesis pathways: the Kennedy pathway and the methylation pathway. The Kennedy pathway begins with the direct phosphorylation of free choline into phosphocholine followed by conversion into CDP-choline and subsequently phosphatidylcholine. It is the major synthesis route in animals. The methylation pathway involves the 3 successive methylations of phosphoethanolamine to form phosphocholine which is then funnelled into the Kennedy pathway to make phosphatidylcholine. In plants, phosphatidylcholine biosynthesis is implemented using a mix between the two pathways. An alternative of the methylation pathway uses phosphatidylethanolamine as a starting compound, but no enzyme has been found in Arabidopsis to catalyze the first methylation to form phosphatidyl-N-methylethanolamine. Many enzymes involved in this pathway are localized to the cell membrane but are not drawn as such for clarity. Instead, they are indicated with a dark green colour and appear to be free floating in the cytosol. The first reaction of the Kennedy pathway involves the membrane-localized enzyme choline/ethanolamine kinase catalyzing the conversion of choline into phosphocholine. Second, choline-phosphate cytidylyltransferase catalyzes the conversion of phosphocholine to CDP-choline. Last, choline/ethanolaminephosphotransferase, localized to the cell membrane, catalyzes phosphatidylcholine biosynthesis from CDP-choline. It requires either magnesium or manganese ions as cofactors. Note that phosphatidylcholine can be converted to either phosphocholine by a non-specific phospholipase or converted to choline by phospholipase D. Phosphocholine can also be converted to choline via phosphoethanolamine/phosphocholine phosphatase. The methylation pathway begins with serine decarboxylase catalyzing the biosynthesis of ethanolamine from serine. It requires pyridoxal 5'-phosphate as a cofactor. Next, choline/ethanolamine kinase, localized to the cell membrane, catalyzes the conversion of ethanolamine to phosphoethanolamine. Phosphoethanolamine N-methyltransferase (PEAMT), located in the cytosol, then catalyzes three sequential N-methylation steps to convert phosphoethanolamine to phosphocholine. PEAMT uses S-adenosyl-L-methionine as a methyl donor. Phosphocholine then enters the Kennedy pathway. Alternatively, in a subpathway parallel to the Kennedy pathway, phosphoethanolamine can be converted into phosphatidylethanolamine. Phosphatidylethanolamine is also synthesized from phosphatidylserine in the endoplasmic reticulum by phosphatidylserine decarboxylase. Note that phosphatidylethanolamine can be converted to either phosphoethanolamine by a non-specific phospholipase or converted to ethanolamine by phospholipase D. The two methylated intermediates N-methylethanolamine phosphate and N-dimethylethanolamine phosphate can also undergo reactions parallel to the Kennedy pathway to form the methylated intermediates of phosphatidylethanolamine (otherwise catalyzed by phosphatidyl-N-methylethanolamine N-methyltransferase, localized to the endoplasmic reticulum membrane, to form phosphatidylcholine).

## Reactions and transport
1. Hydrogen Ion + L-Serine => Ethanolamine + Carbon dioxide; catalysed by serine decarboxylase (EMB1075); EC 4.1.1.-
2. Ethanolamine + Adenosine triphosphate => Adenosine diphosphate + Hydrogen Ion + O-Phosphoethanolamine; catalysed by choline/ethanolamine kinase (CK1); EC 2.7.1.82
3. O-Phosphoethanolamine + S-Adenosylmethionine => S-Adenosylhomocysteine + Hydrogen Ion + N-methylethanolamine phosphate; catalysed by phosphoethanolamine N-methyltransferase 1 (XPL1); EC 2.1.1.103
4. N-methylethanolamine phosphate + S-Adenosylmethionine => S-Adenosylhomocysteine + Hydrogen Ion + N-dimethylethanolamine phosphate; catalysed by phosphoethanolamine N-methyltransferase 1 (XPL1); EC 2.1.1.103
5. N-dimethylethanolamine phosphate + S-Adenosylmethionine => S-Adenosylhomocysteine + Hydrogen Ion + Phosphorylcholine; catalysed by phosphoethanolamine N-methyltransferase 1 (XPL1)
6. Water + Phosphorylcholine => Choline + Pyrophosphate; catalysed by phosphoethanolamine/phosphocholine phosphatase (PEPC1); EC 3.1.3.75
7. Choline + Adenosine triphosphate => Adenosine diphosphate + Phosphorylcholine; catalysed by choline/ethanolamine kinase (CK1)
8. Cytidine triphosphate + Phosphorylcholine => CDP-Choline + Pyrophosphate; catalysed by choline-phosphate cytidylyltransferase 1 (CCT1); EC 2.7.7.15
9. Cytidine triphosphate + Hydrogen Ion + N-dimethylethanolamine phosphate => CDP-N-dimethylethanolamine + Pyrophosphate; catalysed by choline-phosphate cytidylyltransferase 1 (CCT1); EC 2.7.7.-
10. Cytidine triphosphate + Hydrogen Ion + N-methylethanolamine phosphate => CDP-N-methylethanolamine + Pyrophosphate; catalysed by choline-phosphate cytidylyltransferase 1 (CCT1); EC 2.7.7.57
11. Cytidine triphosphate + O-Phosphoethanolamine => CDP-Ethanolamine + Pyrophosphate; catalysed by ethanolamine-phosphate cytidylyltransferase (PECT1); EC 2.7.7.14
12. PS(18:3(9Z,12Z,15Z)/20:1(11Z)) => PE(18:3(9Z,12Z,15Z)/20:1(11Z)) + Carbon dioxide; catalysed by phosphatidylserine decarboxylase proenzyme 3 (PSD3)
13. Transport: PE(18:3(9Z,12Z,15Z)/20:1(11Z)) [Endoplasmic Reticulum] => PE(18:3(9Z,12Z,15Z)/20:1(11Z)) [Cytoplasm]
14. Water + PE(18:3(9Z,12Z,15Z)/20:1(11Z)) => Ethanolamine + PA(18:3(9Z,12Z,15Z)/20:1(11Z)); catalysed by phospholipase D alpha (PLDALPHA1)
15. Water + PE(18:3(9Z,12Z,15Z)/20:1(11Z)) => DG(18:3(9Z,12Z,15Z)/20:1(11Z)/0:0) + O-Phosphoethanolamine; catalysed by non-specific phospholipase C4 (NPC4)
16. DG(18:3(9Z,12Z,15Z)/20:1(11Z)/0:0) + CDP-Choline => Cytidine monophosphate + PC(18:3(9Z,12Z,15Z)/20:1(11Z)) + Hydrogen Ion; catalysed by choline/ethanolaminephosphotransferase 1 (AAPT1); EC 2.7.8.2
17. Transport: PC(18:3(9Z,12Z,15Z)/20:1(11Z)) [Endoplasmic Reticulum] => PC(18:3(9Z,12Z,15Z)/20:1(11Z)) [Cytoplasm]
18. PC(18:3(9Z,12Z,15Z)/20:1(11Z)) + Water => PA(18:3(9Z,12Z,15Z)/20:1(11Z)) + Hydrogen Ion + Choline; catalysed by phospholipase D alpha (PLDALPHA1)
19. PC(18:3(9Z,12Z,15Z)/20:1(11Z)) + Water => DG(18:3(9Z,12Z,15Z)/20:1(11Z)/0:0) + Phosphorylcholine; catalysed by non-specific phospholipase C4 (NPC4)
20. CDP-N-dimethylethanolamine + DG(18:3(9Z,12Z,15Z)/20:1(11Z)/0:0) => Cytidine monophosphate + PE-NMe2(18:3(9Z,12Z,15Z)/20:1(11Z)) + Hydrogen Ion; catalysed by choline/ethanolaminephosphotransferase 1 (AAPT1); EC 2.7.8.-
21. Transport: PE-NMe2(18:3(9Z,12Z,15Z)/20:1(11Z)) [Cytoplasm] => PE-NMe2(18:3(9Z,12Z,15Z)/20:1(11Z)) [Endoplasmic Reticulum]
22. PE-NMe2(18:3(9Z,12Z,15Z)/20:1(11Z)) + S-Adenosylmethionine => PC(18:3(9Z,12Z,15Z)/20:1(11Z)) + S-Adenosylhomocysteine; catalysed by phosphatidyl-N-methylethanolamine N-methyltransferase (PLMT)
23. DG(18:3(9Z,12Z,15Z)/20:1(11Z)/0:0) + CDP-N-methylethanolamine => Cytidine monophosphate + Hydrogen Ion + PE-NMe(18:3(9Z,12Z,15Z)/20:1(11Z)); catalysed by choline/ethanolaminephosphotransferase 1 (AAPT1); EC 2.7.8.-
24. Transport: PE-NMe(18:3(9Z,12Z,15Z)/20:1(11Z)) [Cytoplasm] => PE-NMe(18:3(9Z,12Z,15Z)/20:1(11Z)) [Endoplasmic Reticulum]
25. PE-NMe(18:3(9Z,12Z,15Z)/20:1(11Z)) + S-Adenosylmethionine => S-Adenosylhomocysteine + PE-NMe2(18:3(9Z,12Z,15Z)/20:1(11Z)); catalysed by phosphatidyl-N-methylethanolamine N-methyltransferase (PLMT)
26. CDP-Ethanolamine + DG(18:3(9Z,12Z,15Z)/20:1(11Z)/0:0) => Cytidine monophosphate + PE(18:3(9Z,12Z,15Z)/20:1(11Z)); catalysed by choline/ethanolaminephosphotransferase 1 (AAPT1)

## Proteins
choline-phosphate cytidylyltransferase 1 (CCT1, Q9ZV56); choline/ethanolamine kinase (CK1, Q9M9H6); serine decarboxylase (EMB1075, Q9MA74); phosphoethanolamine/phosphocholine phosphatase (PEPC1, Q9FZ62); phosphoethanolamine N-methyltransferase 1 (XPL1, Q9FR44); phospholipase D alpha (PLDALPHA1, Q38882); phosphatidyl-N-methylethanolamine N-methyltransferase (PLMT, Q9SAH5); phosphatidylserine decarboxylase proenzyme 3 (PSD3, A4GNA8); non-specific phospholipase C4 (NPC4, Q9SRQ7); choline/ethanolaminephosphotransferase 1 (AAPT1, O82567); ethanolamine-phosphate cytidylyltransferase (PECT1, Q9ZVI9)

## Metabolites
Adenosine diphosphate; Adenosine triphosphate; CDP-Choline; CDP-Ethanolamine; CDP-N-dimethylethanolamine; CDP-N-methylethanolamine; Carbon dioxide; Choline; Cytidine monophosphate; Cytidine triphosphate; DG(18:3(9Z,12Z,15Z)/20:1(11Z)/0:0); Ethanolamine; Hydrogen Ion; L-Serine; N-dimethylethanolamine phosphate; N-methylethanolamine phosphate; O-Phosphoethanolamine; PA(18:3(9Z,12Z,15Z)/20:1(11Z)); PC(18:3(9Z,12Z,15Z)/20:1(11Z)); PE(18:3(9Z,12Z,15Z)/20:1(11Z)); PE-NMe(18:3(9Z,12Z,15Z)/20:1(11Z)); PE-NMe2(18:3(9Z,12Z,15Z)/20:1(11Z)); PS(18:3(9Z,12Z,15Z)/20:1(11Z)); Phosphorylcholine; Pyrophosphate; S-Adenosylhomocysteine; S-Adenosylmethionine; Water

## References
PMID 25966764, PMID 22024570, PMID 22791820, PMID 17189343, PMID 22303259, PMID 15147879, PMID 11461929, PMID 23995083